Path2Models BMID000000142667: Folate biosynthesis
Organism: Belliella baltica (strain DSM 15883 / CIP 108006 / LMG 21964 / BA134)
22 reactions and 13 genes.
The model assigns no subsystems; reactions are grouped by the KEGG pathway of their KEGG reaction, so a group may be only a fragment of its pathway. Arrows are two-way because the pipeline did not curate directions.

1. dihydrofolate:NAD+ oxidoreductase, EC 1.5.1.3
   H(+) + NADH(2-) + folate ⇌ dihydrofolate(2-) + NAD(+)  (intracellular)
   Genes: Belba_3552

2. 5,6,7,8-tetrahydrofolate:NAD+ oxidoreductase, EC 1.5.1.3
   H(+) + NADH(2-) + dihydrofolate(2-) ⇌ (6S)-5,6,7,8-tetrahydrofolate + NAD(+)  (intracellular)
   Genes: Belba_3552

3. 5,6,7,8-tetrahydrofolate:NAD+ oxidoreductase, EC 1.5.1.3
   2 H(+) + 2 NADH(2-) + folate ⇌ (6S)-5,6,7,8-tetrahydrofolate + 2 NAD(+)  (intracellular)
   Genes: Belba_3552

4. 5,6,7,8-tetrahydrofolate:NADP+ oxidoreductase, EC 1.5.1.3
   H(+) + dihydrofolate(2-) + NADPH ⇌ NADP(+) + (6S)-5,6,7,8-tetrahydrofolate  (intracellular)
   Genes: Belba_3552

5. dihydrofolate:NADP+ oxidoreductase, EC 1.5.1.3
   H(+) + NADPH + folate ⇌ dihydrofolate(2-) + NADP(+)  (intracellular)
   Genes: Belba_3552

6. 7,8-dihydropteroate:L-glutamate ligase (ADP-forming), EC 6.3.2.12, 6.3.2.17
   H(+) + dihydrofolate(2-) + ADP + phosphate ⇌ ATP + L-glutamate + 7,8-dihydropteroate  (intracellular)
   Genes: Belba_3019

7. 2-amino-4-hydroxy-6-hydroxymethyl-7,8-dihydropteridine-diphosphate:4-aminobenzoate 2-amino-4-hydroxydihydropteridine-6-methenyltransferase, EC 2.5.1.15
   2-Amino-4-hydroxy-6-hydroxymethyl-7,8-dihydropteridine diphosphate + 4-aminobenzoate ⇌ diphosphate(3-) + 7,8-dihydropteroate  (intracellular)
   Genes: Belba_0160

8. 2-amino-4-hydroxy-6-hydroxymethyl-7,8-dihydropteridine:4-aminobenzoate 2-amino-4-hydroxydihydropteridine-6-methenyltransferase, EC 2.5.1.15
   H2O + 7,8-dihydropteroate ⇌ 4-aminobenzoate + 2-amino-6-(hydroxymethyl)-7,8-dihydropteridin-4-ol  (intracellular)
   Genes: Belba_0160

9. ATP:2-amino-4-hydroxy-6-hydroxymethyl-7,8-dihydropteridine 6'-pyrophosphotransferase, EC 2.7.6.3
   H(+) + 2-Amino-4-hydroxy-6-hydroxymethyl-7,8-dihydropteridine diphosphate + AMP ⇌ ATP + 2-amino-6-(hydroxymethyl)-7,8-dihydropteridin-4-ol  (intracellular)
   Genes: Belba_1883

10. 2-amino-4-hydroxy-6-(D-erythro-1,2,3-trihydroxypropyl)-7,8-dihydropteridine glycolaldehyde-lyase, EC 4.1.2.25
   7,8-dihydroneopterin ⇌ glycolaldehyde + 2-amino-6-(hydroxymethyl)-7,8-dihydropteridin-4-ol  (intracellular)
   Genes: Belba_2080

11. GTP 8,9-lyase (cyclic pyranopterin monophosphate-forming), EC 4.1.99.18
   H2O + GTP ⇌ diphosphate(3-) + cyclic pyranopterin monophosphate hydrate  (intracellular)
   Genes: Belba_1993

12. R09395
   cyclic pyranopterin monophosphate hydrate + 2 a sulfur acceptor ⇌ Molybdopterin  (intracellular)
   Genes: Belba_1986 or Belba_1988

13. chorismate:L-glutamine aminotransferase, EC 2.6.1.85
   chorismate(2-) + L-glutamine zwitterion ⇌ 4-amino-4-deoxychorismate(1-) + L-glutamate  (intracellular)
   Genes: Belba_3456

14. Tetrahydrofolyl-[Glu](n):L-glutamate gamma-ligase (ADP-forming), EC 6.3.2.17
   Tetrahydrofolyl-[Glu](n) + ATP + L-glutamate ⇌ Tetrahydrofolyl-[Glu](n) + ADP + phosphate  (intracellular)
   Genes: Belba_3019

15. Tetrahydrofolate:L-glutamate gamma-ligase (ADP-forming), EC 6.3.2.17
   ATP + (6S)-5,6,7,8-tetrahydrofolate + L-glutamate ⇌ a tetrahydrofolate-glutamate + ADP + phosphate  (intracellular)
   Genes: Belba_3019

16. 5,6,7,8-tetrahydrofolate:NADP+ oxidoreductase, EC 1.5.1.3
   2 H(+) + 2 NADPH + folate ⇌ 2 NADP(+) + (6S)-5,6,7,8-tetrahydrofolate  (intracellular)
   Genes: Belba_3552

17. GTP 8,9-hydrolase, EC 3.5.4.16
   H(+) + H2O + GTP ⇌ Formamidopyrimidine nucleoside triphosphate  (intracellular)
   Genes: Belba_0196

18. formamidopyrimidine nucleoside triphosphate amidohydrolase, EC 3.5.4.16
   H2O + Formamidopyrimidine nucleoside triphosphate ⇌ 2 H(+) + formate + triaminopyrimidine triphosphate  (intracellular)
   Genes: Belba_0196

19. 2,5-Diaminopyrimidine nucleoside triphosphate mutase, EC 3.5.4.16
   H(+) + triaminopyrimidine triphosphate ⇌ 2,5-Diamino-6-(5'-triphosphoryl-3',4'-trihydroxy-2'-oxopentyl)- amino-4-oxopyrimidine  (intracellular)
   Genes: Belba_0196

20. 2-Amino-4-hydroxy-6-(erythro-1,2,3-trihydroxypropyl) dihydropteridine triphosphate hydrolase, EC 3.5.4.16
   H(+) + H2O + 7,8-dihydroneopterin 3'-triphosphate(4-) ⇌ 2,5-Diamino-6-(5'-triphosphoryl-3',4'-trihydroxy-2'-oxopentyl)- amino-4-oxopyrimidine  (intracellular)
   Genes: Belba_0196

21. 2-amino-4-hydroxy-6-(erythro-1,2,3-trihydroxypropyl) dihydropteridine triphosphate lyase, EC 4.2.3.12
   H(+) + triphosphate(4-) + 6-pyruvoyl-5,6,7,8-tetrahydropterin ⇌ H(+) + 7,8-dihydroneopterin 3'-triphosphate(4-)  (intracellular)
   Genes: Belba_0197 or Belba_0238 or Belba_2000

22. 7,8-dihydroneopterin 3'-triphosphate acetaldehyde-lyase (6-carboxy-5,6,7,8-tetrahydropterin and triphosphate-forming), EC 4.1.2.50
   H(+) + H2O + 7,8-dihydroneopterin 3'-triphosphate(4-) ⇌ 2 H(+) + 6-carboxy-5,6,7,8-tetrahydropterin + triphosphate(4-) + acetaldehyde  (intracellular)
   Genes: Belba_0197 or Belba_0238 or Belba_2000